Path2Models BMID000000142140: Fatty acid biosynthesis
Organism: Dactylococcopsis salina PCC 8305
44 reactions and 13 genes.
The model assigns no subsystems; reactions are grouped by the KEGG pathway of their KEGG reaction, so a group may be only a fragment of its pathway. Arrows are two-way because the pipeline did not curate directions.

reaction | equation | compartment | EC | gene rule | PMID
R07765 | H(+) + NADH(2-) + (2E)-Octadecenoyl-[acp] <=> Octadecanoyl-[acyl-carrier protein] + NAD(+) | intracellular | 1.3.1.93 | Dacsa_0911 | -
Acyl-[acyl-carrier-protein],hydrogen-donor:oxygen oxidoreductase | Oleoyl-[acyl-carrier protein] + 2 H2O + an oxidized electron acceptor <=> Octadecanoyl-[acyl-carrier protein] + AH2 + dioxygen | intracellular | 1.14.19.2 | Dacsa_0829 | -
Hexadecanoyl-[acyl-carrier protein]:malonyl-CoA C-acyltransferase(decarboxylating, oxoacyl- and enoyl-reducing) | H(+) + NADH(2-) + trans-Hexadec-2-enoyl-[acp] <=> NAD(+) + palmitoyl-[acyl-carrier protein] | intracellular | 1.3.1.9, 2.3.1.86 | Dacsa_0911 | -
R07762 | CO(2) + 3-Oxostearoyl-[acp] + holo-[acyl-carrier protein] <=> carboxyacetyl-[acyl-carrier protein] + palmitoyl-[acyl-carrier protein] | intracellular | 2.3.1.179, 2.3.1.199, 2.3.1.41 | Dacsa_1634 or Dacsa_1660 | -
Hexadecanoyl-[acyl-carrier protein:malonyl-CoA C-acyltransferase(decarboxylating, oxoacyl- and enoyl-reducing and thioester-hydrolysing) | H(+) + trans-Hexadec-2-enoyl-[acp] + NADPH <=> NADP(+) + palmitoyl-[acyl-carrier protein] | intracellular | 1.3.1.10, 2.3.1.85 | Dacsa_0911 | -
R07763 | H(+) + 3-Oxostearoyl-[acp] + NADPH <=> 3-Hydroxyoctadecanoyl-[acp] + NADP(+) | intracellular | 1.1.1.100 | Dacsa_0320 | -
R07764 | H2O + (2E)-Octadecenoyl-[acp] <=> 3-Hydroxyoctadecanoyl-[acp] | intracellular | 4.2.1.134 | Dacsa_3004 | -
(3R)-3-Hydroxypalmitoyl-[acyl-carrier-protein]:NADP+ oxidoreductase | H(+) + 3-oxopalmitoyl-[acyl-carrier protein] + NADPH <=> (3R)-3-Hydroxypalmitoyl-[acyl-carrier protein] + NADP(+) | intracellular | 1.1.1.100, 2.3.1.85, 2.3.1.86 | Dacsa_0320 | -
(3R)-3-Hydroxypalmitoyl-[acyl-carrier-protein] hydro-lyase | H2O + trans-Hexadec-2-enoyl-[acp] <=> (3R)-3-Hydroxypalmitoyl-[acyl-carrier protein] | intracellular | 2.3.1.85, 2.3.1.86, 4.2.1.59, 4.2.1.61 | Dacsa_3004 | -
(3R)-3-Hydroxytetradecanoyl-[acyl-carrier-protein]:NADP+ oxidoreductase | H(+) + 3-Oxotetradecanoyl-[acp] + NADPH <=> (3R)-3-Hydroxytetradecanoyl-[acyl-carrier protein] + NADP(+) | intracellular | 1.1.1.100, 2.3.1.85, 2.3.1.86 | Dacsa_0320 | -
(3R)-3-Hydroxypalmitoyl-[acyl-carrier-protein] hydro-lyase | H2O + trans-Tetradec-2-enoyl-[acp] <=> (3R)-3-Hydroxytetradecanoyl-[acyl-carrier protein] | intracellular | 2.3.1.85, 2.3.1.86, 4.2.1.59, 4.2.1.61 | Dacsa_3004 | -
(3R)-3-Hydroxydodecanoyl-[acyl-carrier-protein]:NADP+ oxidoreductase | H(+) + 3-Oxododecanoyl-[acp] + NADPH <=> (R)-3-Hydroxydodecanoyl-[acp] + NADP(+) | intracellular | 1.1.1.100, 2.3.1.85, 2.3.1.86 | Dacsa_0320 | -
(3R)-3-Hydroxybutanoyl-[acyl-carrier-protein] hydro-lyase | H2O + trans-Dodec-2-enoyl-[acp] <=> (R)-3-Hydroxydodecanoyl-[acp] | intracellular | 2.3.1.85, 2.3.1.86, 4.2.1.58, 4.2.1.59, 4.2.1.60, 4.2.1.61 | Dacsa_3004 | -
(3R)-3-Hydroxydecanoyl-[acyl-carrier-protein]:NADP+ oxidoreductase | H(+) + 3-Oxodecanoyl-[acp] + NADPH <=> (3R)-3-Hydroxydecanoyl-[acyl-carrier protein] + NADP(+) | intracellular | 1.1.1.100, 2.3.1.85, 2.3.1.86 | Dacsa_0320 | -
(3R)-3-Hydroxybutanoyl-[acyl-carrier-protein] hydro-lyase | H2O + trans-Dec-2-enoyl-[acp] <=> (3R)-3-Hydroxydecanoyl-[acyl-carrier protein] | intracellular | 2.3.1.85, 2.3.1.86, 4.2.1.58, 4.2.1.59, 4.2.1.60, 4.2.1.61 | Dacsa_3004 | -
(3R)-3-Hydroxyoctanoyl-[acyl-carrier-protein]:NADP+ oxidoreductase | H(+) + 3-Oxooctanoyl-[acp] + NADPH <=> (3R)-3-Hydroxyoctanoyl-[acyl-carrier protein] + NADP(+) | intracellular | 1.1.1.100, 2.3.1.85, 2.3.1.86 | Dacsa_0320 | -
(3R)-3-Hydroxybutanoyl-[acyl-carrier-protein] hydro-lyase | H2O + trans-Oct-2-enoyl-[acp] <=> (3R)-3-Hydroxyoctanoyl-[acyl-carrier protein] | intracellular | 2.3.1.85, 2.3.1.86, 4.2.1.58, 4.2.1.59, 4.2.1.61 | Dacsa_3004 | -
(3R)-3-Hydroxyhexanoyl-[acyl-carrier-protein]:NADP+ oxidoreductase | H(+) + 3-Oxohexanoyl-[acp] + NADPH <=> (R)-3-Hydroxyhexanoyl-[acp] + NADP(+) | intracellular | 1.1.1.100, 2.3.1.85, 2.3.1.86 | Dacsa_0320 | -
(3R)-3-Hydroxybutanoyl-[acyl-carrier-protein] hydro-lyase | H2O + trans-Hex-2-enoyl-[acp] <=> (R)-3-Hydroxyhexanoyl-[acp] | intracellular | 2.3.1.85, 2.3.1.86, 4.2.1.58, 4.2.1.59 | Dacsa_3004 | -
(3R)-3-Hydroxybutanoyl-[acyl-carrier protein]:NADP+ oxidoreductase | H(+) + acetoacetyl-[acyl-carrier protein] + NADPH <=> NADP(+) + (3R)-3-Hydroxybutanoyl-[acyl-carrier protein] | intracellular | 1.1.1.100, 2.3.1.85, 2.3.1.86 | Dacsa_0320 | -
(3R)-3-Hydroxybutanoyl-[acyl-carrier-protein] hydro-lyase | H2O + But-2-enoyl-[acyl-carrier protein] <=> (3R)-3-Hydroxybutanoyl-[acyl-carrier protein] | intracellular | 4.2.1.58, 4.2.1.59 | Dacsa_3004 | -
Tetradecanoyl-[acyl-carrier protein]:malonyl-CoA C-acyltransferase(decarboxylating, oxoacyl- and enoyl-reducing and thioester-hydrolysing) | H(+) + trans-Tetradec-2-enoyl-[acp] + NADPH <=> NADP(+) + myristoyl-[acyl-carrier protein] | intracellular | 1.3.1.10, 2.3.1.85 | Dacsa_0911 | -
Tetradecanoyl-[acyl-carrier protein]:malonyl-[acyl-carrier-protein] C-acyltransferase (decarboxylating) | CO(2) + 3-oxopalmitoyl-[acyl-carrier protein] + holo-[acyl-carrier protein] <=> carboxyacetyl-[acyl-carrier protein] + myristoyl-[acyl-carrier protein] | intracellular | 2.3.1.179, 2.3.1.180, 2.3.1.41, 2.3.1.85, 2.3.1.86 | Dacsa_1634 or Dacsa_1660 | -
Acyl-[acyl-carrier-protein]:malonyl-[acyl-carrier-protein] C-acyltransferase (decarboxylating) | acetyl-[acyl-carrier protein] + carboxyacetyl-[acyl-carrier protein] <=> acetoacetyl-[acyl-carrier protein] + CO(2) + holo-[acyl-carrier protein] | intracellular | 2.3.1.179, 2.3.1.180, 2.3.1.41, 2.3.1.85, 2.3.1.86 | Dacsa_3293 or Dacsa_1634 or Dacsa_1660 | -
acetyl-CoA:[acyl-carrier-protein] S-acetyltransferase | CoA + acetyl-[acyl-carrier protein] <=> acetyl-CoA(4-) + holo-[acyl-carrier protein] | intracellular | 2.3.1.179, 2.3.1.180, 2.3.1.38, 2.3.1.41, 2.3.1.85, 2.3.1.86 | Dacsa_3293 | -
dodecanoyl-[acyl-carrier-protein]:malonyl-[acyl-carrier-protein] C-acyltransferase (decarboxylating) | CO(2) + 3-Oxotetradecanoyl-[acp] + holo-[acyl-carrier protein] <=> carboxyacetyl-[acyl-carrier protein] + a dodecanoyl-[acp] | intracellular | 2.3.1.179, 2.3.1.180, 2.3.1.41, 2.3.1.85, 2.3.1.86 | Dacsa_1634 or Dacsa_1660 | -
Dodecanoyl-[acyl-carrier protein]:malonyl-CoA C-acyltransferase(decarboxylating, oxoacyl- and enoyl-reducing) | H(+) + NADH(2-) + trans-Dodec-2-enoyl-[acp] <=> a dodecanoyl-[acp] + NAD(+) | intracellular | 1.3.1.9, 2.3.1.86 | Dacsa_0911 | -
Dodecanoyl-[acyl-carrier protein]: malonyl-CoA C-acyltransferase(decarboxylating, oxoacyl- and enoyl-reducing and thioester-hydrolysing) | H(+) + trans-Dodec-2-enoyl-[acp] + NADPH <=> NADP(+) + a dodecanoyl-[acp] | intracellular | 1.3.1.10, 2.3.1.85 | Dacsa_0911 | -
Decanoyl-[acyl-carrier protein]:malonyl-CoA C-acyltransferase(decarboxylating, oxoacyl- and enoyl-reducing and thioester-hydrolysing) | H(+) + trans-Dec-2-enoyl-[acp] + NADPH <=> decanoyl-[acyl-carrier protein] + NADP(+) | intracellular | 1.3.1.10, 2.3.1.85 | Dacsa_0911 | -
Decanoyl-[acyl-carrier protein]:malonyl-[acyl-carrier-protein] C-acyltransferase (decarboxylating) | CO(2) + 3-Oxododecanoyl-[acp] + holo-[acyl-carrier protein] <=> decanoyl-[acyl-carrier protein] + carboxyacetyl-[acyl-carrier protein] | intracellular | 2.3.1.179, 2.3.1.180, 2.3.1.41, 2.3.1.85, 2.3.1.86 | Dacsa_1634 or Dacsa_1660 | -
Decanoyl-[acyl-carrier protein]:malonyl-CoA C-acyltransferase(decarboxylating, oxoacyl- and enoyl-reducing) | H(+) + NADH(2-) + trans-Dec-2-enoyl-[acp] <=> decanoyl-[acyl-carrier protein] + NAD(+) | intracellular | 1.3.1.9, 2.3.1.86 | Dacsa_0911 | -
Tetradecanoyl-[acyl-carrier protein]:malonyl-CoA C-acyltransferase(decarboxylating, oxoacyl- and enoyl-reducing) | H(+) + NADH(2-) + trans-Tetradec-2-enoyl-[acp] <=> myristoyl-[acyl-carrier protein] + NAD(+) | intracellular | 1.3.1.9, 2.3.1.86 | Dacsa_0911 | -
Octanoyl-[acyl-carrier protein]:malonyl-CoA C-acyltransferase(decarboxylating, oxoacyl- and enoyl-reducing) | H(+) + NADH(2-) + trans-Oct-2-enoyl-[acp] <=> NAD(+) + octanoyl-[acyl-carrier protein] | intracellular | 1.3.1.9, 2.3.1.86 | Dacsa_0911 | -
Hexanoyl-[acyl-carrier protein]:malonyl-CoA C-acyltransferase(decarboxylating, oxoacyl- and enoyl-reducing) | H(+) + NADH(2-) + trans-Hex-2-enoyl-[acp] <=> Hexanoyl-[acp] + NAD(+) | intracellular | 1.3.1.9, 2.3.1.86 | Dacsa_0911 | -
hexanoyl-[acyl-carrier protein]:malonyl-[acyl-carrier-protein] C-acyltransferase (decarboxylating) | CO(2) + 3-Oxooctanoyl-[acp] + holo-[acyl-carrier protein] <=> carboxyacetyl-[acyl-carrier protein] + Hexanoyl-[acp] | intracellular | 2.3.1.179, 2.3.1.180, 2.3.1.41, 2.3.1.85, 2.3.1.86 | Dacsa_1634 or Dacsa_1660 | -
Hexanoyl-[acyl-carrier protein]:oxoacyl- and enoyl-reducing and thioester-hydrolysing) | H(+) + trans-Hex-2-enoyl-[acp] + NADPH <=> Hexanoyl-[acp] + NADP(+) | intracellular | 1.3.1.10, 2.3.1.85 | Dacsa_0911 | -
Octanoyl-[acyl-carrier protein]:malonyl-CoA C-acyltransferase(decarboxylating, oxoacyl- and enoyl-reducing and thioester-hydrolysing) | H(+) + trans-Oct-2-enoyl-[acp] + NADPH <=> NADP(+) + octanoyl-[acyl-carrier protein] | intracellular | 1.3.1.10, 2.3.1.85 | Dacsa_0911 | -
Butyryl-[acyl-carrier protein]:malonyl-CoA C-acyltransferase(decarboxylating, oxoacyl- and enoyl-reducing and thioester-hydrolysing) | H(+) + But-2-enoyl-[acyl-carrier protein] + NADPH <=> Butyryl-[acp] + NADP(+) | intracellular | 1.3.1.10 | Dacsa_0911 | -
butyryl-[acyl-carrier protein]:malonyl-[acyl-carrier-protein] C-acyltransferase (decarboxylating) | CO(2) + 3-Oxohexanoyl-[acp] + holo-[acyl-carrier protein] <=> carboxyacetyl-[acyl-carrier protein] + Butyryl-[acp] | intracellular | 2.3.1.179, 2.3.1.180, 2.3.1.41, 2.3.1.85, 2.3.1.86 | Dacsa_1634 or Dacsa_1660 | -
Butyryl-[acyl-carrier protein]:malonyl-CoA C-acyltransferase(decarboxylating, oxoacyl- and enoyl-reducing) | H(+) + NADH(2-) + But-2-enoyl-[acyl-carrier protein] <=> Butyryl-[acp] + NAD(+) | intracellular | 1.3.1.9, 2.3.1.86 | Dacsa_0911 | -
Octanoyl-[acyl-carrier protein]:malonyl-[acyl-carrier-protein] C-acyltransferase (decarboxylating) | CO(2) + 3-Oxodecanoyl-[acp] + holo-[acyl-carrier protein] <=> carboxyacetyl-[acyl-carrier protein] + octanoyl-[acyl-carrier protein] | intracellular | 2.3.1.179, 2.3.1.180, 2.3.1.41, 2.3.1.85, 2.3.1.86 | Dacsa_1634 or Dacsa_1660 | -
Malonyl-CoA:[acyl-carrier-protein] S-malonyltransferase | CoA + carboxyacetyl-[acyl-carrier protein] <=> malonyl-CoA(5-) + holo-[acyl-carrier protein] | intracellular | 2.3.1.0, 2.3.1.39, 2.3.1.85, 2.3.1.86 | Dacsa_3292 | -
Acetyl-CoA:carbon-dioxide ligase (ADP-forming) | H(+) + malonyl-CoA(5-) + ADP + phosphate <=> acetyl-CoA(4-) + ATP + bicarbonate | intracellular | 6.4.1.2 | Dacsa_0826 or Dacsa_1735 or Dacsa_2181 or Dacsa_2806 | -
Palmitate:CoA ligase (AMP-forming) | diphosphate(3-) + AMP + palmitoyl-CoA <=> palmitate + CoA + ATP | intracellular | 6.2.1.12, 6.2.1.3 | Dacsa_2412 | -